One subsystem of AGORA2 Lactobacillus casei A2 362, a genome-scale metabolic model of Lactobacillus casei A2 362, version 2.01: 10 reactions and 10 genes.
Reactions are grouped by the subsystem they have in other AGORA2 strains.

1. Glycolaldehyde Dehydrogenase, EC 1.2.1.21
   glycolaldehyde + H2O + NAD+ -> glycolate + 2 H+ + NADH  (cytoplasm)
   Genes: LCA2362_RS0110960

2. Glycoaldehyde:CO2 ligase, EC 4.1.1.40
   CO2 + glycolaldehyde -> H+ + 3-hydroxypyruvate  (cytoplasm)
   Genes: LCA2362_RS0102980 or WP_003578866.1

3. hydroxypyruvate isomerase, EC 5.3.1.22
   3-hydroxypyruvate <-> 2-Hydroxy-3-oxopropanoate  (cytoplasm)
   Genes: WP_003563739.1

4. tartronate semialdehyde reductase irreversible
   2-Hydroxy-3-oxopropanoate + H+ + NADH -> D-glycerate + NAD+  (cytoplasm)
   Genes: LCA2362_RS0105090 or LCA2362_RS0105090

5. Glycerate Kinase, EC 2.7.1.165, 2.7.1.31
   ATP + D-glycerate -> D-Glycerate 2-phosphate + ADP + H+  (cytoplasm)
   Genes: WP_003577918.1 or LCA2362_RS0100100

6. tartronate semialdehyde reductase, NADP, EC 1.1.1.60
   2-Hydroxy-3-oxopropanoate + H+ + NADPH <-> D-glycerate + NADP+  (cytoplasm)
   Genes: LCA2362_RS0105090 or LCA2362_RS0105090

7. Glyoxylate Oxidase
   glyoxylate + H2O + NAD+ -> 2 H+ + NADH + oxalate(2-)  (cytoplasm)
   Genes: WP_003580910.1

8. Glycolate dehydrogenase (NAD), EC 1.1.1.26
   glyoxylate + H+ + NADH -> glycolate + NAD+  (cytoplasm)
   Genes: (LCA2362_RS0104850 and LCA2362_RS0104850) or LCA2362_RS0104850

9. Glycolate Dehydrogenase (NADP), EC 1.1.1.79
   glyoxylate + H+ + NADPH -> glycolate + NADP+  (cytoplasm)
   Genes: LCA2362_RS0104850 and LCA2362_RS0104850

10. Phosphoglycolate Phosphatase, EC 3.1.3.18
   2-phosphonatoglycolate(3-) + H2O -> glycolate + phosphate  (cytoplasm)
   Genes: LCA2362_RS0100745

Genes: LCA2362_RS0110960, LCA2362_RS0102980, WP_003578866.1, WP_003580910.1, WP_003577918.1, LCA2362_RS0100100, LCA2362_RS0104850, WP_003563739.1, LCA2362_RS0100745, LCA2362_RS0105090

Subsystem: Glyoxylate and dicarboxylate metabolism